L-tyrosine degradation III in an organism or community that the file does not name
Subsystem of filtered-Reactions.tbl (DriesClose/Validation-PaRMMoSaHN), a genome-scale metabolic model of an organism or community that the file does not name. It holds 19 reactions and 6 genes.

1. L-Tryptophan:2-oxoglutarate aminotransferase, EC 2.6.1.1, 2.6.1.57, 2.6.1.27
   2-Oxoglutarate + L-Tryptophan <=> L-Glutamate + Indolepyruvate  (cytosol)
   Genes: NOEMGP_12130 or NOEMGP_22015
   KEGG R00684; MetaNetX MNXR104947

2. 5-Hydroxy-L-tryptophan:2-oxoglutarate aminotransferase, EC 2.6.1.1, 2.6.1.57, 2.6.1.27
   2-Oxoglutarate + 5-Hydroxy-L-tryptophan <=> L-Glutamate + 5-Hydroxyindolepyruvate  (cytosol)
   Genes: NOEMGP_12130 or NOEMGP_22015
   MetaNetX MNXR107675

3. Ethanol:NAD+ oxidoreductase, EC 1.1.1.1
   NAD + Ethanol <=> H+ + NADH + Acetaldehyde  (cytosol)
   Genes: NOEMGP_11310 or NOEMGP_12045
   KEGG R00754; MetaNetX MNXR95725

4. Glycerol:NAD+ oxidoreductase, EC 1.1.1.1
   NAD + Glycerol <=> H+ + NADH + D-Glyceraldehyde  (cytosol)
   Genes: NOEMGP_11310 or NOEMGP_12045
   KEGG R01036; MetaNetX MNXR95709

5. Retinol:NAD+ oxidoreductase, EC 1.1.1.1
   NAD + Retinol <=> H+ + NADH + Retinal  (cytosol)
   Genes: NOEMGP_11310 or NOEMGP_12045
   KEGG R02124; MetaNetX MNXR103439

6. Propane-1,3-diol:NAD+ 1-oxidoreductase, EC 1.1.1.1
   H+ + NADH + Propanal <=> NAD + Optal  (cytosol)
   Genes: NOEMGP_07960 or NOEMGP_11310 or NOEMGP_12045 or NOEMGP_14250
   KEGG R02377; MetaNetX MNXR95727

7. Phenylethylalcohol:NAD+ oxidoreductase, EC 1.1.1.1
   NAD + 2-phenylethanol <=> H+ + NADH + alpha-Tolualdehyde  (cytosol)
   Genes: NOEMGP_11310 or NOEMGP_12045
   KEGG R02611; MetaNetX MNXR95722

8. 4-Hydroxyphenylethanol:NAD+ oxidoreductase, EC 1.1.1.1
   NAD + Tyrosol <=> H+ + NADH + 4-Hydroxyphenylacetaldehyde  (cytosol)
   Genes: NOEMGP_11310 or NOEMGP_12045
   KEGG R04304; MetaNetX MNXR108795

9. rxn03282, EC 1.1.1.1
   NAD + 5beta-Cholestane-3alpha,7alpha,26-triol <=> H+ + NADH + 3alpha,7alpha-Dihydroxy-5beta-cholestan-26-al  (cytosol)
   Genes: NOEMGP_11310 or NOEMGP_12045
   KEGG R04805; MetaNetX MNXR109129

10. 3,4-Dihydroxyphenylethyleneglycol:NAD+ oxidoreductase, EC 1.1.1.1
   NAD + 3,4-Dihydroxyphenylethyleneglycol <=> H+ + NADH + 3,4-Dihydroxymandelaldehyde  (cytosol)
   Genes: NOEMGP_11310 or NOEMGP_12045
   KEGG R04880; MetaNetX MNXR94833

11. 3-Methylbutanol:NAD(P) oxidoreductase, EC 1.1.1.1
   NAD + Isoamyl alcohol <=> H+ + NADH + 3-Methylbutanal  (cytosol)
   Genes: NOEMGP_11310 or NOEMGP_12045
   MetaNetX MNXR95720

12. 1-hydroxymethylnaphthalene:NAD+ oxidoreductase, EC 1.1.1.1
   NAD + 1-Naphthalenemethanol <=> H+ + NADH + 1-Naphthaldehyde  (cytosol)
   Genes: NOEMGP_11310 or NOEMGP_12045
   KEGG R06917; MetaNetX MNXR110642

13. (2-naphthyl)methanol:NAD+ oxidoreductase, EC 1.1.1.1
   NAD + (2-Naphthyl)methanol <=> H+ + NADH + 2-Naphthaldehyde  (cytosol)
   Genes: NOEMGP_11310 or NOEMGP_12045
   KEGG R06927; MetaNetX MNXR110652

14. Trichloroethanol:NAD+ oxidoreductase, EC 1.1.1.1
   H+ + NADH + Chloral hydrate => H2O + NAD + Trichloroethanol  (cytosol)
   Genes: NOEMGP_11310 or NOEMGP_12045
   KEGG R07105; MetaNetX MNXR110813

15. alcophosphamide:NAD+ oxidoreductase, EC 1.1.1.1
   H+ + NADH + Aldophosphamide <=> NAD + Alcophosphamide  (cytosol)
   Genes: NOEMGP_11310 or NOEMGP_12045
   KEGG R08281; MetaNetX MNXR111836

16. 2-phenyl-1,3-propanediol monocarbamate:NAD+ oxidoreductase, EC 1.1.1.1
   NAD + 2-Phenyl-1,3-propanediol monocarbamate <=> H+ + NADH + 3-Carbamoyl-2-phenylpropionaldehyde  (cytosol)
   Genes: NOEMGP_11310 or NOEMGP_12045
   KEGG R08306; MetaNetX MNXR111858

17. 4-hydroxy-5-phenyltetrahydro-1,3-oxazin-2-one:NAD+ oxidoreductase, EC 1.1.1.1
   NAD + 4-Hydroxy-5-phenyltetrahydro-1,3-oxazin-2-one <=> H+ + NADH + 5-Phenyl-1,3-oxazinane-2,4-dione  (cytosol)
   Genes: NOEMGP_11310 or NOEMGP_12045
   KEGG R08310; MetaNetX MNXR111862

18. trans-3-Chloro-2-propene-1-ol:NAD+ oxidoreductase, EC 1.1.1.1
   NAD + trans-3-Chloro-2-propene-1-ol <=> H+ + NADH + 3-Chloroallyl aldehyde  (cytosol)
   Genes: NOEMGP_11310 or NOEMGP_12045
   KEGG R05233; MetaNetX MNXR109409

19. cis-3-Chloro-2-propene-1-ol:NAD+ oxidoreductase, EC 1.1.1.1
   NAD + cis-3-Chloro-2-propene-1-ol <=> H+ + NADH + cis-3-Chloroallyl aldehyde  (cytosol)
   Genes: NOEMGP_11310 or NOEMGP_12045
   KEGG R05234; MetaNetX MNXR109410

Genes: NOEMGP_12130, NOEMGP_22015, NOEMGP_11310, NOEMGP_12045, NOEMGP_07960, NOEMGP_14250